One subsystem of AGORA2 Streptococcus pneumoniae 3063 00, a genome-scale metabolic model of Streptococcus pneumoniae 3063 00, version 2.01: 7 reactions and 7 genes.

reaction | equation | compartment | EC | gene rule | PMID
D-Fructose 1-Phosphate D-Glyceraldehyde-3-Phosphate-Lyase | D-Fructose 1-phosphate <-> Dihydroxyacetone phosphate + D-Glyceraldehyde | cytosol | 4.1.2.13 | SPAR135_RS05985 | -
L-fuculose 1-phosphate aldolase | L-Fuculose 1-phosphate <-> Dihydroxyacetone phosphate + (S)-lactaldehyde | cytosol | 4.1.2.17 | SPAR135_RS13200 | -
L-fucose isomerase | L-fucose <-> L-fuculose | cytosol | 5.3.1.25 | SPAR135_RS13160 | -
L-fuculokinase | ATP + L-fuculose -> ADP + L-Fuculose 1-phosphate + H+ | cytosol | 2.7.1.51 | SPAR135_RS13205 | -
Hexokinase (D-Fructose:ATP) | ATP + D-Fructose -> ADP + D-Fructose 6-phosphate + H+ | cytosol | 2.7.1.1, 2.7.1.4 | SPAR135_RS10900 | -
Mannose-6-Phosphate Isomerase | D-Mannose 6-phosphate <-> D-Fructose 6-phosphate | cytosol | 5.3.1.8 | SPAR135_RS06570 | -
Alpha-galactosidase (EC 3.2.1.22) | H2O + mannotriose (beta-1,4) <-> D-Galactose + Melibiose | cytosol | 3.2.1.22 | SPAR135_RS11670 | -

Genes: SPAR135_RS05985, SPAR135_RS13160, SPAR135_RS13205, SPAR135_RS13200, SPAR135_RS10900, SPAR135_RS06570, SPAR135_RS11670

Subsystem: Fructose and mannose metabolism